UTP and CTP dephosphorylation II in Zea mays
Subsystem of Evidenced-Zma-Model_SEED_model (cropsinsilico/tissue-specific-FBA-models), a genome-scale metabolic model of Zea mays. It holds 4 reactions and 8 genes.
The model file names no subsystems; reactions are grouped by the subsystem or pathway that their identifiers have in BiGG, VMH, KEGG or MetaCyc, so a group may be only a fragment of its pathway.

1. ATP diphosphohydrolase phosphate-forming, EC 3.6.1.5
   2 H2O + UTP => UMP + 2 Phosphate + 3 H+  (cytosol_0)
   Genes: GRMZM2G003331_T02.CDS or GRMZM2G131026_T01.CDS or GRMZM2G124209_T03.CDS or GRMZM2G124209_T02.CDS or GRMZM2G131026_T03.CDS or GRMZM2G124209_T01.CDS or GRMZM2G131026_T02.CDS or GRMZM2G003331_T01.CDS

2. ATP diphosphohydrolase phosphate-forming g0, EC 3.6.1.5
   2 H2O + UTP <=> UMP + 2 Phosphate + 3 H+  (Golgi_0)
   Genes: GRMZM2G003331_T02.CDS or GRMZM2G131026_T01.CDS or GRMZM2G124209_T03.CDS or GRMZM2G124209_T02.CDS or GRMZM2G131026_T03.CDS or GRMZM2G124209_T01.CDS or GRMZM2G131026_T02.CDS or GRMZM2G003331_T01.CDS

3. ATP diphosphohydrolase (phosphate-forming), EC 3.6.1.5
   2 H2O + CTP => 2 Phosphate + 3 H+ + CMP  (cytosol_0)
   Genes: GRMZM2G003331_T02.CDS or GRMZM2G131026_T01.CDS or GRMZM2G124209_T03.CDS or GRMZM2G124209_T02.CDS or GRMZM2G131026_T03.CDS or GRMZM2G124209_T01.CDS or GRMZM2G131026_T02.CDS or GRMZM2G003331_T01.CDS

4. ATP diphosphohydrolase (phosphate-forming), EC 3.6.1.5
   2 H2O + CTP <=> 2 Phosphate + 3 H+ + CMP  (Golgi_0)
   Genes: GRMZM2G003331_T02.CDS or GRMZM2G131026_T01.CDS or GRMZM2G124209_T03.CDS or GRMZM2G124209_T02.CDS or GRMZM2G131026_T03.CDS or GRMZM2G124209_T01.CDS or GRMZM2G131026_T02.CDS or GRMZM2G003331_T01.CDS